Lactobacillus agilis DSM 20509 (Tjmoutinho/Lactobacillus): Pantothenate and CoA biosynthesis
Organism: Ligilactobacillus agilis DSM 20509
11 reactions and 6 genes.
The model file names no subsystems; reactions are grouped by the subsystem or pathway that their identifiers have in BiGG, VMH, KEGG or MetaCyc, so a group may be only a fragment of its pathway.

1. ATP:pantothenate 4'-phosphotransferase (rxn12510_c), EC 2.7.1.33
   ATP + PAN <-> ADP + H+ + 4-phosphopantothenate  (cytosol)
   Genes: 1423718_._3_._peg_._20 or 1423718_._3_._peg_._20

2. (R)-4'-Phosphopantothenate:L-cysteine ligase (rxn09177_c), EC 6.3.2.5
   CTP + L-Cysteine + 4-phosphopantothenate -> PPi + CMP + 2 H+ + (R)-4'-Phosphopantothenoyl-L-cysteine  (cytosol)
   Genes: 1423718_._3_._peg_._388

3. ATP:pantothenate 4'-phosphotransferase (rxn03047_c), EC 2.7.1.33
   ATP + N-Pantothenoylcysteine <-> ADP + H+ + (R)-4'-Phosphopantothenoyl-L-cysteine  (cytosol)
   Genes: 1423718_._3_._peg_._20

4. N-[(R)-4'-Phosphopantothenoyl]-L-cysteine carboxy-lyase (rxn02341_c), EC 4.1.1.36
   H+ + (R)-4'-Phosphopantothenoyl-L-cysteine -> CO2 + Phosphopantetheine  (cytosol)
   Genes: 1423718_._3_._peg_._388 and 1423718_._3_._peg_._388

5. ATP:pantetheine-4'-phosphate adenylyltransferase (rxn02175_c), EC 2.7.7.3
   ATP + Phosphopantetheine <-> PPi + Dephospho-CoA  (cytosol)
   Genes: 1423718_._3_._peg_._1694

6. ATP:dephospho-CoA 3'-phosphotransferase (rxn00100_c), EC 2.7.1.24
   ATP + Dephospho-CoA -> ADP + CoA + H+  (cytosol)
   Genes: 1423718_._3_._peg_._1558

7. ATP:pantothenate 4'-phosphotransferase (rxn02128_c), EC 2.7.1.33, 2.7.1.34
   ATP + Pantetheine <-> ADP + H+ + Phosphopantetheine  (cytosol)
   Genes: 1423718_._3_._peg_._20

8. (R)-4'-Phosphopantothenate:L-cysteine ligase (rxn12512_c), EC 6.3.2.5, 6.3.2.51
   ATP + L-Cysteine + 4-phosphopantothenate -> PPi + AMP + 2 H+ + (R)-4'-Phosphopantothenoyl-L-cysteine  (cytosol)
   Genes: 1423718_._3_._peg_._388

9. (R)-Pantoate:NADP+ 2-oxidoreductase (rxn01790_c), EC 1.1.1.169
   NADP + Pantoate <-> NADPH + H+ + 2-Dehydropantoate  (cytosol)
   Genes: 1423718_._3_._peg_._1723 or 1423718_._3_._peg_._1723

10. 5,10-Methylenetetrahydrofolate:3-methyl-2-oxobutanoate hydroxymethyltransferase (rxn00912_c), EC 2.1.2.11
   H2O + 3-Methyl-2-oxobutanoate + 5-10-Methylenetetrahydrofolate <-> Tetrahydrofolate + 2-Dehydropantoate  (cytosol)
   Genes: 1423718_._3_._peg_._588

11. CoA:apo-[acyl-carrier-protein] pantetheinephosphotransferase (rxn06023_c), EC 2.7.8.-, 2.7.8.7
   CoA + apo-ACP -> Adenosine 3-5-bisphosphate + ACP  (cytosol)

Genes: 1423718_._3_._peg_._388, 1423718_._3_._peg_._1558, 1423718_._3_._peg_._1694, 1423718_._3_._peg_._20, 1423718_._3_._peg_._1723, 1423718_._3_._peg_._588